bin_005 (David-Lee86/min-com-choc): CDP-diacylglycerol biosynthesis I
Organism: an organism or community that the file does not name
4 reactions and 5 genes.

- glycerone phosphate + NAD(P)H + H+ => sn-glycerol 3-phosphate + NAD(P)+ in the cytosol. sn-Glycerol-3-phosphate:NAD+ 2-oxidoreductase, encoded by bin_005_contig30_29913_30923_-.
- an acyl-CoA + sn-glycerol 3-phosphate => a 2-lysophosphatidate + CoA in the cytosol. stearoyl-glycerol-3-phosphate O-acyltransferase, encoded by (bin_005_contig30_94195_95241_-) or (bin_005_contig21_35206_35838_-).
- an acyl-CoA + a 2-lysophosphatidate => a phosphatidate + CoA in the cytosol. 1-acyl-sn-glycero-3-phosphate acyltransferase, encoded by bin_005_contig6_158448_159092_-.
- CTP + a phosphatidate + H+ => a CDP-diacylglycerol + diphosphate in the cytosol. CDP diglyceride pyrophosphorylase, encoded by bin_005_contig6_77636_78430_+.